Pathway: Styrene degradation - Aquimarina sp. AD10
KEGG pathway aqd00643
Organism: Aquimarina sp. AD10 (Prokaryotes > Bacteria > Bacteroidota > Aquimarina)
Projected from a reference pathway through KEGG orthologs, so not all of it need apply to this organism.
Only part of this genome's gene assignments is listed here.
Class: Metabolism > Xenobiotics biodegradation and metabolism

## Reactions
* 4-Fumarylacetoacetate => Fumarate + Acetoacetate. Acetoacetate + Fumarate <=> 4-Fumarylacetoacetate + H2O (R01364, EC 3.7.1.2). Catalysed by fumarylacetoacetase: fahA (D1816_25380).
